A KEGG organism pathway
Organism: Bacillus cereus E33L (Prokaryotes > Bacteria > Bacilli > Bacillus)
Derived from the reference map by orthology, which does not show that the pathway is active here.

[Genes]
- dnaE (BCE33L3316): DNA polymerase III, alpha subunit [K02342; EC 2.7.7.7]
- dnaQ (pE33L466_0012): possible exonuclease [K02342; EC 2.7.7.7]
- dnaE (BCE33L4345): DNA polymerase III, alpha subunit [K02337; EC 2.7.7.7]
- polC (BCE33L3577): DNA polymerase III, alpha subunit [K03763; EC 2.7.7.7]
- dnaX (BCE33L0019): DNA polymerase III, gamma and tau subunits [K02343; EC 2.7.7.7]
- dnaX (pE33L466_0313): DNA polymerase III, gamma and tau subunits, N-terminal region [K02343; EC 2.7.7.7]
- holB (BCE33L0027): DNA polymerase III, delta prime subunit [K02341; EC 2.7.7.7]
- BCE33L4070: possible DNA polymerase III, delta subunit [K02340; EC 2.7.7.7]
- dnaN (BCE33L0002): DNA polymerase III, beta subunit [K02338; EC 2.7.7.7]
- dnaN (BCE33L2430): DNA polymerase III, beta subunit [K02338; EC 2.7.7.7]
- dnaB (BCE33L0840): replicative DNA helicase [K02314; EC 5.6.2.3]
- dnaC (BCE33L5165): replicative DNA helicase [K02314; EC 5.6.2.3]
- dnaG (BCE33L4043): DNA primase [K02316; EC 2.7.7.101]
- ssb (BCE33L1967): single-stranded DNA-binding protein [K03111]
- ssb (BCE33L5170): single-stranded DNA-binding protein [K03111]
- rnhA (BCE33L1469): ribonuclease HI [K03469; EC 3.1.26.4]
- BCE33L1472: possible ribonuclease H [K03469; EC 3.1.26.4]
- rnhB (BCE33L3596): ribonuclease HII (RNase HII) [K03470; EC 3.1.26.4]
- rnh (BCE33L4300): ribonuclease HII [K03471; EC 3.1.26.4]
- polA (BCE33L4328): DNA polymerase I [K02335; EC 2.7.7.7]
- ligA (BCE33L0279): DNA ligase(NAD+) (NAD-dependent DNA ligase) [K01972; EC 6.5.1.2]

This pathway is DNA replication - Bacillus cereus E33L.
KEGG pathway bcz03030
Class: Genetic Information Processing > Replication and repair
